Propanoate metabolism in Levilactobacillus brevis
Subsystem of Lactobacillus brevis strain D7 (Tjmoutinho/Lactobacillus), a genome-scale metabolic model of Levilactobacillus brevis. It holds 7 reactions and 11 genes.
The model file names no subsystems; reactions are grouped by the subsystem or pathway that their identifiers have in BiGG, VMH, KEGG or MetaCyc, so a group may be only a fragment of its pathway.

reaction | equation | compartment | EC | gene rule | PMID
rxn01709_c: Propane-1,2-diol hydro-lyase | 1,2-Propanediol → H2O + Propanal | cytosol | 4.2.1.28 | 1580_._148_._peg_._1880 or 1580_._148_._peg_._1878 or 1580_._148_._peg_._1879 | -
rxn01710_c: Propane-1,3-diol:NAD+ 1-oxidoreductase | NADH + H+ + Propanal ⇌ NAD + Optal | cytosol | 1.1.1.1, 1.1.1.202 | 1580_._148_._peg_._2532 | -
rxn00985_c: ATP:propanoate phosphotransferase | ATP + Propionate ⇌ ADP + Propionyl phosphate | cytosol | 2.7.2.1, 2.7.2.15 | (1580_._148_._peg_._167 or 1580_._148_._peg_._954) or 1580_._148_._peg_._1866 | -
rxn00670_c: propanoyl-CoA:phosphate propanoyltransferase | Phosphate + Propionyl-CoA ⇌ CoA + Propionyl phosphate | cytosol | 2.3.1.-, 2.3.1.222, 2.3.1.8 | 1580_._148_._peg_._775 | -
rxn01995_c: (S)-Methylmalonyl-CoA hydrolase | H2O + D-methylmalonyl-CoA ⇌ CoA + H+ + Methylmalonate | cytosol | 3.1.2.17 | 1580_._148_._peg_._2663 | -
rxn00741_c: 2-Hydroxybutyrate:NAD+ oxidoreductase | NAD + 2-Hydroxybutyrate ⇌ NADH + H+ + 2-Oxobutyrate | cytosol | 1.1.1.27 | 1580_._148_._peg_._1611 or 1580_._148_._peg_._626 | -
rxn04794_c: propanoyl-CoA:formate C-propanoyltransferase | CoA + 2-Oxobutyrate → Formate + Propionyl-CoA | cytosol | 2.3.1.-, 2.3.1.54 | - | -